Tyrosine metabolism in Blautia torques ERR2221100
Subsystem of AGORA2 Blautia torques ERR2221100, a genome-scale metabolic model of Blautia torques ERR2221100, version 2.01. It holds 3 reactions and 4 genes.

1. prephenate dehydrogenase, EC 1.3.1.12
   NAD+ + Prephenate => 3-(4-hydroxyphenyl)pyruvate + CO2 + NADH  (cytosol)
   Genes: ERR2221100.contigs.RAST.CDS.1969

2. Tyrosine Transaminase, EC 2.6.1.1, 2.6.1.5, 2.6.1.57, 2.6.1.9
   2-Oxoglutarate + L-tyrosine <=> 3-(4-hydroxyphenyl)pyruvate + L-glutamate  (cytosol)
   Genes: (ERR2221100.contigs.RAST.CDS.2235 or ERR2221100.contigs.RAST.CDS.2184) or ERR2221100.contigs.RAST.CDS.2235 or (unknown gene and ERR2221100.contigs.RAST.CDS.2234)

3. PrephenateNADP+ oxidoreductase(decarboxylating), EC 1.3.1.13
   NADP+ + Prephenate => 3-(4-hydroxyphenyl)pyruvate + CO2 + NADPH  (cytosol)
   Genes: ERR2221100.contigs.RAST.CDS.1969

Genes: ERR2221100.contigs.RAST.CDS.1969, ERR2221100.contigs.RAST.CDS.2235, ERR2221100.contigs.RAST.CDS.2184, ERR2221100.contigs.RAST.CDS.2234